AGORA 1.03 Enterococcus faecium TX1330: Reactions with no subsystem
Organism: Enterococcus faecium TX1330
2 reactions and 8 genes.

1. ATP synthase (four protons for one ATP)
   ADP [cytosol] + 4 H+ [extracellular space] + phosphate [cytosol] → ATP [cytosol] + H2O [cytosol] + 3 H+ [cytosol]
   Genes: 525279.3.peg.733 and 525279.3.peg.734 and 525279.3.peg.735 and 525279.3.peg.736 and 525279.3.peg.737 and 525279.3.peg.738 and 525279.3.peg.739 and 525279.3.peg.740

2. biomass525
   0.0078094 acyl carrier protein + 0.092476 Peptidoglycan polymer (n subunits) + 0.50006 L-alanine + 0.0078094 S-Adenosyl-L-methionine + 0.28827 L-argininium(1+) + 0.23468 L-asparagine + 0.23468 L-aspartate(1-) + 40.1701 ATP + 0.0078094 calcium(2+) + 0.0078094 Chloride + 0.0078094 CoA + 0.0078094 Co2+ + 0.12988 CTP + 0.0078094 Cu2+ + 0.08898 L-cysteine + 0.011747 dATP + 0.011747 dCTP + 0.011747 dGTP + DNA replication + 0.011747 dTTP + 0.0078094 FAD + 0.0078094 Fe2+ + 0.0078094 Fe3+ + 0.25601 L-glutamine + 0.25601 L-glutamate(1-) + 0.5958 Glycine + 0.2091 GTP + 34.7965 H2O + 0.092623 L-histidine + 0.28255 L-isoleucine + 0.0078094 potassium + 0.43866 L-leucine + 0.33355 L-lysinium(1+) + 0.14934 L-methionine + 0.0078094 magnesium + 0.0078094 Mn2+ + 0.0078094 NAD+ + 0.0078094 NADP+ + 0.18056 L-phenylalanine + 0.21543 L-proline + Protein biosynthesis + 0.0078094 Pyridoxal 5-phosphate + 0.0078094 Riboflavin + RNA transcription + 0.2097 L-serine + 0.0078094 sulfate + 0.24665 L-threonine + 0.055157 L-tryptophan + 0.13425 L-tyrosine + 0.092476 Undecaprenyl diphosphate + 0.14027 UTP + 0.4116 L-valine + 0.0078094 Zinc → 0.092476 Peptidoglycan polymer (n-1 subunits) + 40 ADP + 0.0078094 apoprotein + Produced biomass + 40 H+ + 39.9922 phosphate + 0.6024 Diphosphate  (cytosol)

Genes: 525279.3.peg.733, 525279.3.peg.734, 525279.3.peg.735, 525279.3.peg.736, 525279.3.peg.737, 525279.3.peg.738, 525279.3.peg.739, 525279.3.peg.740